Gut microbiome atlas model msp_1158: Aminobenzoate degradation
Organism: Porphyromonas somerae (metagenomic species pangenome msp_1158)
4 reactions.
The model file names no subsystems; reactions are grouped by the subsystem or pathway that their identifiers have in BiGG, VMH, KEGG or MetaCyc, so a group may be only a fragment of its pathway.

- H2O + 4-Nitrophenyl phosphate → Phosphate + H+ + PNP in the cytosol. 4-Nitrophenyl phosphate phosphohydrolase (EC 3.1.3.1, 3.1.3.2, 3.1.3.41), no gene assigned.
- H2O + Benzamide → NH3 + Benzoate in the cytosol. Acylamide aminohydrolase (EC 3.5.1.4), no gene assigned.
- 2 H2O + Cyanobenzene ⇌ NH3 + Benzoate in the cytosol. Nitrile aminohydrolase (EC 3.5.5.1), no gene assigned.
- Acetyl-CoA + 3-Hydroxy-5-oxohexanoate ⇌ Acetate + 3-Hydroxy-5-oxohexanoyl-CoA in the cytosol. 3-hydroxy-5-oxohexanoyl-CoA:acetate CoA-transferase (EC 2.8.3.8), no gene assigned.